Histidine metabolism in Clostridium botulinum A str. Hall
Subsystem of KBase model GCF_000017045.1, a genome-scale metabolic model of Clostridium botulinum A str. Hall. It holds 11 reactions and 12 genes.
The model file names no subsystems; reactions are grouped by the subsystem or pathway that their identifiers have in BiGG, VMH, KEGG or MetaCyc, so a group may be only a fragment of its pathway.

- 2-Oxoglutarate + L-histidinol-phosphate <-> L-Glutamate + imidazole acetol-phosphate in the cytosol. 5-Amino-2-oxopentanoate:2-oxoglutarate aminotransferase (EC 2.6.1.9), encoded by CLC_1602. KEGG R03243.
- ATP + PRPP -> PPi + H+ + Phosphoribosyl-ATP in the cytosol. 1-(5-phospho-D-ribosyl)-ATP:diphosphate phospho-alpha-D-ribosyl-transferase (EC 2.4.2.17), encoded by CLC_1597 or CLC_1596. KEGG R01071.
- H2O + Phosphoribosyl-ATP -> PPi + 2 H+ + Phosphoribosyl-AMP in the cytosol. Phosphoribosyl-ATP pyrophosphohydrolase (EC 3.6.1.31), encoded by CLC_1604B and CLC_1604A. KEGG R04035.
- H2O + Phosphoribosyl-AMP <-> phosphoribosylformiminoaicar-phosphate in the cytosol. 1-(5-phospho-D-ribosyl)-AMP 1,6-hydrolase (EC 3.5.4.19), encoded by CLC_1604B and CLC_1604A. KEGG R04037.
- H+ + phosphoribosylformiminoaicar-phosphate <-> phosphoribulosylformimino-AICAR-phosphate in the cytosol. N-(5'-Phospho-D-ribosylformimino)-5-amino-1- (5''-phospho-D-ribosyl)-4-imidazolecarboxamide ketol-isomerase (EC 5.3.1.16), encoded by CLC_1601. KEGG R04640.
- L-Glutamine + phosphoribulosylformimino-AICAR-phosphate -> L-Glutamate + 2 H+ + D-erythro-imidazol-glycerol-phosphate + AICAR in the cytosol. Imidazole-glycerol-3-phosphate synthase (EC 2.4.2.-, 4.1.3.-, 4.3.2.10), encoded by CLC_1603 and CLC_1600. KEGG R04558.
- D-erythro-imidazol-glycerol-phosphate -> H2O + imidazole acetol-phosphate in the cytosol. D-erythro-1-(Imidazol-4-yl)glycerol 3-phosphate hydro-lyase (EC 4.2.1.19), encoded by CLC_1599. KEGG R03457.
- H2O + L-histidinol-phosphate -> Phosphate + L-Histidinol in the cytosol. L-Histidinol-phosphate phosphohydrolase (EC 3.1.3.15), encoded by CLC_2443. KEGG R03013.
- NAD + L-Histidinol <-> NADH + H+ + L-Histidinal in the cytosol. L-Histidinol:NAD+ oxidoreductase (EC 1.1.1.23), encoded by CLC_1598. KEGG R03012.
- H2O + NAD + L-Histidinal -> NADH + 2 H+ + L-Histidine in the cytosol. L-Histidinal:NAD+ oxidoreductase (EC 1.1.1.23), encoded by CLC_1598. KEGG R01163.
- H2O + NAD + Imidazole acetaldehyde -> NADH + 2 H+ + 4-Imidazoleacetate in the cytosol. Imidazole acetaldehyde:NAD+ oxidoreductase (EC 1.2.1.3), encoded by CLC_1151. KEGG R04065.

Genes: CLC_1602, CLC_1597, CLC_1596, CLC_2443, CLC_1598, CLC_1604B, CLC_1604A, CLC_1601, CLC_1603, CLC_1600, CLC_1151, CLC_1599